De Novo Triacylglycerol Biosynthesis TG(20:4(8Z,11Z,14Z,17Z)/20:4(8Z,11Z,14Z,17Z)/22:4(7Z,10Z,13Z,16Z)) (SMP0076870, PW077886)

Organism: Bos taurus
Category: Metabolite Pathway / Metabolic

Reactions:
1. NADH + Dihydroxyacetone phosphate + Hydrogen Ion => NAD + Glycerol 3-phosphate; enzyme: Glycerol-3-phosphate dehydrogenase [NAD(+)], cytoplasmic (GPD1)
2. Eicosatetraenoyl-CoA + Glycerol 3-phosphate => Coenzyme A + LPA(20:4(8Z,11Z,14Z,17Z)/0:0); enzyme: Dihydroxyacetone phosphate acyltransferase (GNPAT)
3. Transport: LPA(20:4(8Z,11Z,14Z,17Z)/0:0) [Mitochondrial Outer Membrane] => LPA(20:4(8Z,11Z,14Z,17Z)/0:0) [Endoplasmic Reticulum Membrane]
4. LPA(20:4(8Z,11Z,14Z,17Z)/0:0) + Eicosatetraenoyl-CoA => Coenzyme A + PA(20:4(8Z,11Z,14Z,17Z)/20:4(8Z,11Z,14Z,17Z)); enzyme: 1-acyl-sn-glycerol-3-phosphate acyltransferase alpha (AGPAT1)
5. Water + PA(20:4(8Z,11Z,14Z,17Z)/20:4(8Z,11Z,14Z,17Z)) => DG(20:4(8Z,11Z,14Z,17Z)/20:4(8Z,11Z,14Z,17Z)/0:0) + Phosphate; enzyme: Lipin 1 (LPIN1)
6. DG(20:4(8Z,11Z,14Z,17Z)/20:4(8Z,11Z,14Z,17Z)/0:0) + Adrenoyl-CoA => Coenzyme A + TG(20:4(8Z,11Z,14Z,17Z)/20:4(8Z,11Z,14Z,17Z)/22:4(7Z,10Z,13Z,16Z)); enzyme: Diacylglycerol O-acyltransferase 1 (DGAT1)

Linked pathways:
Glycolysis via Dihydroxyacetone phosphate

Proteins:
Glycerol-3-phosphate dehydrogenase [NAD(+)], cytoplasmic (GPD1, Q5EA88); Dihydroxyacetone phosphate acyltransferase (GNPAT, A4IF87); Lipin 1 (LPIN1, E1BPE8); Diacylglycerol O-acyltransferase 1 (DGAT1, Q8MK44); 1-acyl-sn-glycerol-3-phosphate acyltransferase alpha (AGPAT1, Q95JH2)

Metabolites:
Adrenoyl-CoA; Coenzyme A; DG(20:4(8Z,11Z,14Z,17Z)/20:4(8Z,11Z,14Z,17Z)/0:0); Dihydroxyacetone phosphate; Eicosatetraenoyl-CoA; Glycerol 3-phosphate; Hydrogen Ion; LPA(20:4(8Z,11Z,14Z,17Z)/0:0); NAD; NADH; PA(20:4(8Z,11Z,14Z,17Z)/20:4(8Z,11Z,14Z,17Z)); Phosphate; TG(20:4(8Z,11Z,14Z,17Z)/20:4(8Z,11Z,14Z,17Z)/22:4(7Z,10Z,13Z,16Z)); Water

Summary:
A triglyceride (TG, triacylglycerol, TAG, or triacylglyceride) is an ester derived from glycerol and three fatty acids. Triglycerides are the main constituents of body fat in humans and other animals, as well as vegetable fat. They are also present in the blood to enable the bidirectional transference of adipose fat and blood glucose from the liver, and are a major component of human skin oils (Wikipedia). De novo biosynthesis of triglycerides is also known as the phosphatidic acid pathway, and it is mainly associated with the liver and adipose tissue. All membrane-localized enzymes are coloured dark green in the image. First, dihydroxyacetone phosphate (or glycerone phosphate) from glycolysis is used by the cytosolic enzyme glycerol-3-phosphate dehydrogenase [NAD(+)] to synthesize sn-glycerol 3-phosphate. Second, the mitochondrial outer membrane enzyme glycerol-3-phosphate acyltransferase esterifies an acyl-group to the sn-1 position of sn-glycerol 3-phosphate to form 1-acyl-sn-glycerol 3-phosphate (lysophosphatidic acid or LPA). The next three steps are localized to the endoplasmic reticulum membrane. The enzyme 1-acyl-sn-glycerol-3-phosphate acyltransferase converts LPA into phosphatidic acid (1,2-diacyl-sn-glycerol 3-phosphate) by esterifying an acyl-group to the sn-2 position of the glycerol backbone. Next, magnesium-dependent phosphatidate phosphatase catalyzes the conversion of phosphatidic acid into diacylglycerol. Last, the enzyme diacylglycerol O-acyltransferase synthesizes triacylglycerol from diacylglycerol and a fatty acyl-CoA.

References:
PMID 8944226, PMID 16305752, PMID 11860120, PMID 19393038, PMID 11827942, PMID 12077321